One subsystem of No description (dengxiao01/model_contorl), a genome-scale metabolic model of Streptomyces coelicolor A3(2): 8 reactions and 9 genes.
The model file names no subsystems; reactions are grouped by the subsystem or pathway that their identifiers have in BiGG, VMH, KEGG or MetaCyc, so a group may be only a fragment of its pathway.

reaction | equation | compartment | EC | gene rule | PMID
mnxr100679 | (S)-4-hydroxy-2-oxopentanoate <-> pyruvate + acetaldehyde | generic compartment 1 | 4.1.2.52, 4.1.2.n4, 4.1.3.17, 4.1.3.39 | SCP1.301;;SCP1.53c | -
mnxr115917 | alpha-D-glucosamine 6-phosphate + H2O <-> beta-D-fructose 6-phosphate + NH4(+) | generic compartment 1 | 3.5.99.6 | nagB;SCO5236;SC7E4.33c | -
mnxr145040 | D-glucarate <-> 5-dehydro-4-deoxy-D-glucarate + H2O | generic compartment 1 | 4.2.1.40 | gudD;SCO2542;SCC77.09c | -
mnxr146751 | D-xylose <-> D-xylulose | generic compartment 1 | 5.3.1.5 | xylA;SCO1169;2SCG11.03c | -
mnxr146759 | D-xylulose 5-phosphate + H(+) + ADP <-> ATP + D-xylulose | generic compartment 1 | 2.7.1.17 | xylB;SCO1170;2SCG11.04c;SCG11A.01 | -
mnxr99616 | oxalate + formyl-CoA <-> formate + oxalyl-CoA | generic compartment 1 | 2.8.3.16 | frc;SCO6583;SC8A6.04c | -
mnxr99877 | H(+) + NADPH + dihydroxyacetone phosphate <-> NADP(+) + sn-glycerol 3-phosphate | generic compartment 1 | 1.1.1.49, 1.1.1.8, 1.1.1.94, 1.3.1.20 | gpsA;SCO5559;SC7A1.03 | -
mnxr100348 | H(+) + ADP + sn-glycerol 3-phosphate <-> ATP + glycerol | generic compartment 1 | 2.7.1.30 | glpK1;glpK2;SCO0509;SCF6.05 or glpK2;glpK1;SCO1660;SCI52.02 | -

Subsystem: Alternate Carbon Metabolism